Clostridium butyricum E4 str. BoNT E BL5262 (cgj-tang/MAMBO_MCMC_run): Valine, leucine and isoleucine degradation
Organism: Clostridium butyricum E4 str. BoNT E BL5262
3 reactions.
The model file names no subsystems; reactions are grouped by the subsystem or pathway that their identifiers have in BiGG, VMH, KEGG or MetaCyc, so a group may be only a fragment of its pathway.

1. 2-oxoisovalerate dehydrogenase (acylating; 4-methyl-2-oxopentaoate), EC 1.2.1.25
   4-methyl-2-oxopentanoate + CoA + NAD+ ⇌ CO2 + Isovaleryl-CoA + NADH  (cytosol)

2. 2-oxoisovalerate dehydrogenase (acylating; 3-methyl-2-oxobutanoate), EC 1.2.1.25
   3-methyl-2-oxobutanoate + CoA + NAD+ → CO2 + isobutyryl-CoA(4-) + NADH  (cytosol)

3. 2-oxoisovalerate dehydrogenase (acylating; 3-methyl-2-oxopentanoate), EC 1.2.1.25
   3-methyl-2-oxopentanoate + CoA + NAD+ → 2-methylbutanoyl-CoA(4-) + CO2 + NADH  (cytosol)